Cardiolipin Biosynthesis CL(8:0/11:0/i-13:0/a-25:0) (SMP0306950)

Organism: Mus musculus
Category: Metabolite Pathway / Metabolic

Reactions among these elements
1. Dihydroxyacetone phosphate + NADH => Glycerol 3-phosphate + NAD; catalyst: Glycerol-3-phosphate dehydrogenase [NAD(+)], cytoplasmic (Gpd1)
2. Octanoyl-CoA + Glycerol 3-phosphate => Coenzyme A + LysoPA(8:0/0:0); catalyst: Glycerol-3-phosphate acyltransferase (Gpam)

Proteins
Glycerol-3-phosphate dehydrogenase [NAD(+)], cytoplasmic (Gpd1, P13707); Glycerol-3-phosphate dehydrogenase [NAD(+)], cytoplasmic (Gpd1, Q5DTS5); 1-Acyl-sn-glycerol-3-phosphate acyltransferase epsilon (Agpat5, Q9D1E8); 1-acyl-sn-glycerol-3-phosphate acyltransferase epsilon (Agpat5, Q8CGN6); Phosphatidate cytidylyltransferase 2 (Cds2, Q99L43); Phosphatidate cytidylyltransferase 2 (Cds2, Q6NSU1); CDP-diacylglycerol--glycerol-3-phosphate 3-phosphatidyltransferase, mitochondrial (Pgs1, Q8BHF7); CDP-diacylglycerol--glycerol-3-phosphate 3-phosphatidyltransferase, mitochondrial (Pgs1, Q8R4R7); Phosphatidylglycerophosphatase and protein-tyrosine phosphatase 1 (Ptpmt1, Q66GT5); Phosphatidylglycerophosphatase and protein-tyrosine phosphatase 1 (Ptpmt1, Q9D622); Glycerol-3-phosphate acyltransferase; Cardiolipin synthase

Genes in the diagram
Gpam, Crls1

Metabolites
CDP-DG(i-13:0/a-25:0); Coenzyme A; Cytidine monophosphate; Cytidine triphosphate; Dihydroxyacetone phosphate; Glycerol 3-phosphate; Hydrogen Ion; LysoPA(8:0/0:0); NAD; NADH; Octanoyl-CoA; PG(16:0/16:0); Phosphate; Pyrophosphate; Undecanoyl-CoA; Water

Description
Cardiolipin (CL) is an important component of the inner mitochondrial membrane where it constitutes about 20% of the total lipid composition. It is essential for the optimal function of numerous enzymes that are involved in mitochondrial energy metabolism (Wikipedia). Cardiolipin biosynthesis occurs mainly in the mitochondria, but there also exists an alternative synthesis route for CDP-diacylglycerol that takes place in the endoplasmic reticulum. This second route may supplement this pathway. All membrane-localized enzymes are coloured dark green in the image. First, dihydroxyacetone phosphate (or glycerone phosphate) from glycolysis is used by the cytosolic enzyme glycerol-3-phosphate dehydrogenase [NAD(+)] to synthesize sn-glycerol 3-phosphate. Second, the mitochondrial outer membrane enzyme glycerol-3-phosphate acyltransferase esterifies an acyl-group to the sn-1 position of sn-glycerol 3-phosphate to form 1-acyl-sn-glycerol 3-phosphate (lysophosphatidic acid or LPA). Third, the enzyme 1-acyl-sn-glycerol-3-phosphate acyltransferase converts LPA into phosphatidic acid (PA or 1,2-diacyl-sn-glycerol 3-phosphate) by esterifying an acyl-group to the sn-2 position of the glycerol backbone. PA is then transferred to the inner mitochondrial membrane to continue cardiolipin synthesis. Fourth, magnesium-dependent phosphatidate cytidylyltransferase catalyzes the conversion of PA into CDP-diacylglycerol. Fifth, CDP-diacylglycerol--glycerol-3-phosphate 3-phosphatidyltransferase synthesizes phosphatidylglycerophosphate (PGP). Sixth, phosphatidylglycerophosphatase and protein-tyrosine phosphatase dephosphorylates PGP to form phosphatidylglycerol (PG). Last, cardiolipin synthase catalyzes the synthesis of cardiolipin by transferring a phosphatidyl group from a second CDP-diacylglycerol to PG. It requires a divalent metal cation cofactor.

References
PMID 3027100, PMID 3755721, PMID 3015943, PMID 1721057, PMID 16682971, PMID 16141072